# Biosynthesis of cofactors - Pseudomonas syringae pv. tomato DC3000 (part 1 of 2)
KEGG pathway pst01240
Organism: Pseudomonas syringae pv. tomato DC3000 (Prokaryotes > Bacteria > other Gammaproteobacteria > Pseudomonas)
The steps and any description are KEGG's general ones. This genome's genes are matched to them by orthology.
Class: Pathway map

Heme biosynthesis, plants and bacteria, glutamate => heme (module M00121, complete in this genome):
Step 1: L-Glutamate => L-Glutamyl-tRNA(Glu). tRNA(Glu) + L-Glutamate + ATP <=> L-Glutamyl-tRNA(Glu) + Diphosphate + AMP (R05578, EC 6.1.1.17). Catalysed by glutamyl-tRNA synthetase: gltX (PSPTO_2166).
Step 2: L-Glutamyl-tRNA(Glu) => (S)-4-Amino-5-oxopentanoate. L-Glutamyl-tRNA(Glu) + NADPH + H+ <=> (S)-4-Amino-5-oxopentanoate + tRNA(Glu) + NADP+ (R04109, EC 1.2.1.70). Catalysed by glutamyl-tRNA reductase: hemA (PSPTO_1108).
Step 3: (S)-4-Amino-5-oxopentanoate => 5-Aminolevulinate. 5-Aminolevulinate <=> (S)-4-Amino-5-oxopentanoate (R02272, EC 5.4.3.8). Catalysed by glutamate-1-semialdehyde 2,1-aminomutase: hemL (PSPTO_4800).
Step 4: 5-Aminolevulinate => Porphobilinogen. 2 5-Aminolevulinate <=> Porphobilinogen + 2 H2O (R00036, EC 4.2.1.24). Catalysed by porphobilinogen synthase: hemB (PSPTO_5251).
Step 5: Porphobilinogen => Hydroxymethylbilane. 4 Porphobilinogen + H2O <=> Hydroxymethylbilane + 4 Ammonia (R00084, EC 2.5.1.61). Catalysed by hydroxymethylbilane synthase: hemC (PSPTO_0128).
Step 6: Hydroxymethylbilane => Uroporphyrinogen III. Hydroxymethylbilane <=> Uroporphyrinogen III + H2O (R03165, EC 4.2.1.75). Catalysed by uroporphyrinogen-III synthase: hemD (PSPTO_0129).
Step 7: Uroporphyrinogen III => Coproporphyrinogen III. Uroporphyrinogen III <=> Coproporphyrinogen III + 4 CO2 (R03197, EC 4.1.1.37). Catalysed by uroporphyrinogen decarboxylase: hemE (PSPTO_5118).
Step 8: Coproporphyrinogen III => Protoporphyrinogen IX. Coproporphyrinogen III + Oxygen <=> Protoporphyrinogen IX + 2 CO2 + 2 H2O (R03220, EC 1.3.3.3). Catalysed by coproporphyrinogen III oxidase: hemF (PSPTO_0170). Alternatively: Coproporphyrinogen III + 2 S-Adenosyl-L-methionine <=> Protoporphyrinogen IX + 2 CO2 + 2 L-Methionine + 2 5'-Deoxyadenosine (R06895, EC 1.3.98.3). Catalysed by oxygen-independent coproporphyrinogen III oxidase: hemN (PSPTO_1993).
Step 9: Protoporphyrinogen IX => Protoporphyrin. Protoporphyrinogen IX + 3 Acceptor <=> Protoporphyrin + 3 Reduced acceptor (R12605, EC 1.3.99.-). Catalysed by protoporphyrinogen IX oxidase: PSPTO_0603.
Step 10: Protoporphyrin => Heme. Protoporphyrin + Fe2+ <=> Heme + 2 H+ (R00310, EC 4.98.1.1). Catalysed by protoporphyrin/coproporphyrin ferrochelatase: hemH (PSPTO_1128).

Cobalamin biosynthesis, cobyrinate a,c-diamide => cobalamin (module M00122, complete in this genome):
Step 1: Cob(II)yrinate a,c diamide => Adenosyl cobyrinate a,c diamide. 2 ATP + 2 Cob(II)yrinate a,c diamide + [Reduced NADPH---hemoprotein reductase] <=> 2 Triphosphate + 2 Adenosyl cobyrinate a,c diamide + [Oxidized NADPH---hemoprotein reductase] (R12184, EC 2.5.1.17). Catalysed by cob(I)alamin adenosyltransferase: PSPTO_4396; cob(I)alamin adenosyltransferase: cobO (PSPTO_1708).
Step 2: Adenosyl cobyrinate a,c diamide => Adenosyl cobyrinate hexaamide. Adenosyl cobyrinate a,c diamide + 4 L-Glutamine + 4 ATP + 4 H2O <=> Adenosyl cobyrinate hexaamide + 4 L-Glutamate + 4 Orthophosphate + 4 ADP (R05225, EC 6.3.5.10). Catalysed by adenosylcobyric acid synthase: cobQ (PSPTO_1713).
Step 3: Adenosyl cobyrinate hexaamide => Adenosyl cobinamide. ATP + Adenosyl cobyrinate hexaamide + (R)-1-Aminopropan-2-ol <=> ADP + Orthophosphate + Adenosyl cobinamide (R07302, EC 6.3.1.10). Catalysed by cobalamin biosynthesis protein CobC: cobC (PSPTO_1712); adenosylcobinamide-phosphate synthase: cobD (PSPTO_1711).
Step 4: Adenosyl cobinamide => Adenosyl cobinamide phosphate. Adenosyl cobinamide + ATP <=> Adenosyl cobinamide phosphate + ADP (R05221, EC 2.7.1.156). Catalysed by adenosylcobinamide kinase / adenosylcobinamide-phosphate guanylyltransferase: cobP (PSPTO_1714). Alternatively: Adenosyl cobinamide + GTP <=> Adenosyl cobinamide phosphate + GDP (R06558, EC 2.7.1.156). Catalysed by adenosylcobinamide kinase / adenosylcobinamide-phosphate guanylyltransferase: cobP.
- Alternative to steps 3-4: Adenosyl cobyrinate hexaamide => Adenosyl cobinamide phosphate. Adenosyl cobyrinate hexaamide + D-1-Aminopropan-2-ol O-phosphate + ATP <=> Adenosyl cobinamide phosphate + ADP + Orthophosphate (R06529, EC 6.3.1.10). Catalysed by cobalamin biosynthesis protein CobC: cobC; adenosylcobinamide-phosphate synthase: cobD.
Step 5: Adenosyl cobinamide phosphate => Adenosine-GDP-cobinamide. Adenosyl cobinamide phosphate + GTP <=> Adenosine-GDP-cobinamide + Diphosphate (R05222, EC 2.7.7.62). Catalysed by adenosylcobinamide kinase / adenosylcobinamide-phosphate guanylyltransferase: cobP.
Step 6: New starting compound: Dimethylbenzimidazole => N1-(5-Phospho-alpha-D-ribosyl)-5,6-dimethylbenzimidazole. Nicotinate D-ribonucleotide + Dimethylbenzimidazole <=> Nicotinate + N1-(5-Phospho-alpha-D-ribosyl)-5,6-dimethylbenzimidazole + H+ (R04148, EC 2.4.2.21). Catalysed by nicotinate-nucleotide--dimethylbenzimidazole phosphoribosyltransferase: cobT (PSPTO_1715).
Step 7: N1-(5-Phospho-alpha-D-ribosyl)-5,6-dimethylbenzimidazole => alpha-Ribazole. N1-(5-Phospho-alpha-D-ribosyl)-5,6-dimethylbenzimidazole + H2O <=> alpha-Ribazole + Orthophosphate (R04594, EC 3.1.3.73). Catalysed by alpha-ribazole phosphatase: PSPTO_1716.
Step 8: Adenosine-GDP-cobinamide + alpha-Ribazole => Cobamide coenzyme. Cobamide coenzyme + GMP <=> Adenosine-GDP-cobinamide + alpha-Ribazole (R05223, EC 2.7.8.26). Catalysed by adenosylcobinamide-GDP ribazoletransferase: cobS (PSPTO_1717).

Pimeloyl-ACP biosynthesis, BioC-BioH pathway, malonyl-ACP => pimeloyl-ACP (module M00572, complete in this genome):
Step 1: Malonyl-[acyl-carrier protein] => Malonyl-[acp] methyl ester. S-Adenosyl-L-methionine + Malonyl-[acyl-carrier protein] <=> S-Adenosyl-L-homocysteine + Malonyl-[acp] methyl ester (R09543, EC 2.1.1.197). Catalysed by malonyl-CoA O-methyltransferase: bioC (PSPTO_0497).
Step 2: Malonyl-[acp] methyl ester => 3-Ketoglutaryl-[acp] methyl ester. Malonyl-[acp] methyl ester + Malonyl-[acyl-carrier protein] <=> 3-Ketoglutaryl-[acp] methyl ester + CO2 + Acyl-carrier protein (R10115, EC 2.3.1.179, 2.3.1.41). Catalysed by 3-oxoacyl-[acyl-carrier-protein] synthase I: fabB (PSPTO_2210), PSPTO_5107; 3-oxoacyl-[acyl-carrier-protein] synthase II: fabF (PSPTO_3830), PSPTO_5110.
Step 3: 3-Ketoglutaryl-[acp] methyl ester => 3-Hydroxyglutaryl-[acp] methyl ester. 3-Ketoglutaryl-[acp] methyl ester + NADPH + H+ <=> 3-Hydroxyglutaryl-[acp] methyl ester + NADP+ (R10116, EC 1.1.1.100). Catalysed by 3-oxoacyl-[acyl-carrier protein] reductase: PSPTO_0743, PSPTO_2097, fabG (PSPTO_3832), PSPTO_4380, PSPTO_5109.
Step 4: 3-Hydroxyglutaryl-[acp] methyl ester => Enoylglutaryl-[acp] methyl ester. 3-Hydroxyglutaryl-[acp] methyl ester <=> Enoylglutaryl-[acp] methyl ester + H2O (R10117, EC 4.2.1.59). Catalysed by 3-hydroxyacyl-[acyl-carrier-protein] dehydratase: fabZ (PSPTO_1545).
Step 5: Enoylglutaryl-[acp] methyl ester => Glutaryl-[acp] methyl ester. Enoylglutaryl-[acp] methyl ester + NADPH + H+ <=> Glutaryl-[acp] methyl ester + NADP+ (R10118, EC 1.3.1.10). Catalysed by enoyl-[acyl-carrier protein] reductase I: fabI (PSPTO_3721).
Step 6: Glutaryl-[acp] methyl ester => 3-Ketopimeloyl-[acp] methyl ester. Glutaryl-[acp] methyl ester + Malonyl-[acyl-carrier protein] <=> 3-Ketopimeloyl-[acp] methyl ester + CO2 + Acyl-carrier protein (R10119, EC 2.3.1.179, 2.3.1.41). Catalysed by 3-oxoacyl-[acyl-carrier-protein] synthase I: fabB, PSPTO_5107; 3-oxoacyl-[acyl-carrier-protein] synthase II: fabF, PSPTO_5110.
Step 7: 3-Ketopimeloyl-[acp] methyl ester => 3-Hydroxypimeloyl-[acp] methyl ester. 3-Ketopimeloyl-[acp] methyl ester + NADPH + H+ <=> 3-Hydroxypimeloyl-[acp] methyl ester + NADP+ (R10120, EC 1.1.1.100). Catalysed by 3-oxoacyl-[acyl-carrier protein] reductase: PSPTO_0743, PSPTO_2097, fabG, PSPTO_4380, PSPTO_5109.
Step 8: 3-Hydroxypimeloyl-[acp] methyl ester => Enoylpimeloyl-[acp] methyl ester. 3-Hydroxypimeloyl-[acp] methyl ester <=> Enoylpimeloyl-[acp] methyl ester + H2O (R10121, EC 4.2.1.59). Catalysed by 3-hydroxyacyl-[acyl-carrier-protein] dehydratase: fabZ.
Step 9: Enoylpimeloyl-[acp] methyl ester => Pimeloyl-[acyl-carrier protein] methyl ester. Enoylpimeloyl-[acp] methyl ester + NADPH + H+ <=> Pimeloyl-[acyl-carrier protein] methyl ester + NADP+ (R10122, EC 1.3.1.10). Catalysed by enoyl-[acyl-carrier protein] reductase I: fabI.
Step 10: Pimeloyl-[acyl-carrier protein] methyl ester => Pimeloyl-[acyl-carrier protein]. Pimeloyl-[acyl-carrier protein] methyl ester + H2O <=> Pimeloyl-[acyl-carrier protein] + Methanol (R09725, EC 3.1.1.85). Catalysed by pimeloyl-[acyl-carrier protein] methyl ester esterase: bioH (PSPTO_0496).

Riboflavin biosynthesis, plants and bacteria, GTP => riboflavin/FMN/FAD (module M00125, complete in this genome):
Step 1: GTP => 2,5-Diamino-6-(5-phospho-D-ribosylamino)pyrimidin-4(3H)-one. GTP + 4 H2O <=> Formate + 2,5-Diamino-6-(5-phospho-D-ribosylamino)pyrimidin-4(3H)-one + 2 Orthophosphate (R00425, EC 3.5.4.25). Catalysed by GTP cyclohydrolase II: ribA (PSPTO_0696); 3,4-dihydroxy 2-butanone 4-phosphate synthase / GTP cyclohydrolase II: ribBA-1 (PSPTO_0692), ribBA-2 (PSPTO_2668).
Step 2: 2,5-Diamino-6-(5-phospho-D-ribosylamino)pyrimidin-4(3H)-one => 5-Amino-6-(5'-phosphoribosylamino)uracil. 2,5-Diamino-6-(5-phospho-D-ribosylamino)pyrimidin-4(3H)-one + H2O <=> 5-Amino-6-(5'-phosphoribosylamino)uracil + Ammonia (R03459, EC 3.5.4.26). Catalysed by diaminohydroxyphosphoribosylaminopyrimidine deaminase / 5-amino-6-(5-phosphoribosylamino)uracil reductase: ribD (PSPTO_0690).
Step 3: 5-Amino-6-(5'-phosphoribosylamino)uracil => 5-Amino-6-(5'-phospho-D-ribitylamino)uracil. 5-Amino-6-(5'-phospho-D-ribitylamino)uracil + NADP+ <=> 5-Amino-6-(5'-phosphoribosylamino)uracil + NADPH + H+ (R03458, EC 1.1.1.193). Catalysed by diaminohydroxyphosphoribosylaminopyrimidine deaminase / 5-amino-6-(5-phosphoribosylamino)uracil reductase: ribD.
Step 4: 5-Amino-6-(5'-phospho-D-ribitylamino)uracil => 5-Amino-6-(1-D-ribitylamino)uracil. 5-Amino-6-(5'-phospho-D-ribitylamino)uracil + H2O <=> 5-Amino-6-(1-D-ribitylamino)uracil + Orthophosphate (R07280, EC 3.1.3.104). Catalysed by FMN hydrolase / 5-amino-6-(5-phospho-D-ribitylamino)uracil phosphatase: PSPTO_0221.
Step 5: New starting compound: D-Ribulose 5-phosphate => L-3,4-Dihydroxybutan-2-one 4-phosphate. D-Ribulose 5-phosphate <=> L-3,4-Dihydroxybutan-2-one 4-phosphate + Formate (R07281, EC 4.1.99.12). Catalysed by 3,4-dihydroxy 2-butanone 4-phosphate synthase / GTP cyclohydrolase II: ribBA-1, ribBA-2.
Step 6: 5-Amino-6-(1-D-ribitylamino)uracil + L-3,4-Dihydroxybutan-2-one 4-phosphate => 6,7-Dimethyl-8-(D-ribityl)lumazine. 5-Amino-6-(1-D-ribitylamino)uracil + L-3,4-Dihydroxybutan-2-one 4-phosphate <=> 6,7-Dimethyl-8-(D-ribityl)lumazine + 2 H2O + Orthophosphate (R04457, EC 2.5.1.78). Catalysed by 6,7-dimethyl-8-ribityllumazine synthase: ribH-1 (PSPTO_0693), ribH-2 (PSPTO_1839).
Step 7: 6,7-Dimethyl-8-(D-ribityl)lumazine => Riboflavin. 2 6,7-Dimethyl-8-(D-ribityl)lumazine <=> Riboflavin + 5-Amino-6-(1-D-ribitylamino)uracil (R00066, EC 2.5.1.9). Catalysed by riboflavin synthase: ribE (PSPTO_0691).
Step 8: Riboflavin => FMN. ATP + Riboflavin <=> ADP + FMN (R00549, EC 2.7.1.26). Catalysed by riboflavin kinase / FMN adenylyltransferase: ribF (PSPTO_0805).
Step 9: FMN => FAD. ATP + FMN <=> Diphosphate + FAD (R00161, EC 2.7.7.2). Catalysed by riboflavin kinase / FMN adenylyltransferase: ribF.

Ubiquinone biosynthesis, prokaryotes, chorismate (+ polyprenyl-PP) => ubiquinol (module M00117, complete in this genome):
Step 1: Chorismate <=> 4-Hydroxybenzoate. 4-Hydroxybenzoate + Pyruvate <=> Chorismate (R01302, EC 4.1.3.40). Catalysed by chorismate lyase: PSPTO_5475.
Step 2: 4-Hydroxybenzoate + all-trans-Polyprenyl diphosphate => 4-Hydroxy-3-polyprenylbenzoate. all-trans-Polyprenyl diphosphate + 4-Hydroxybenzoate <=> 4-Hydroxy-3-polyprenylbenzoate + Diphosphate (R05000, EC 2.5.1.39). Catalysed by 4-hydroxybenzoate polyprenyltransferase: ubiA (PSPTO_5476).
Step 3: 4-Hydroxy-3-polyprenylbenzoate => 2-Polyprenylphenol. 2-Polyprenylphenol + CO2 <=> 4-Hydroxy-3-polyprenylbenzoate (R04985, EC 4.1.1.98). Catalysed by 4-hydroxy-3-polyprenylbenzoate decarboxylase: ubiD (PSPTO_5241); flavin prenyltransferase: PSPTO_0730.
Step 4: 2-Polyprenylphenol => 2-Polyprenyl-6-hydroxyphenol. 2-Polyprenylphenol + NADPH + H+ + Oxygen <=> 2-Polyprenyl-6-hydroxyphenol + NADP+ + H2O (R08768, EC 1.14.13.240). Catalysed by 2-polyprenylphenol 6-hydroxylase: ubiF (PSPTO_5221).
Step 5: 2-Polyprenyl-6-hydroxyphenol => 2-Polyprenyl-6-methoxyphenol. 2-Polyprenyl-6-hydroxyphenol + S-Adenosyl-L-methionine <=> 2-Polyprenyl-6-methoxyphenol + S-Adenosyl-L-homocysteine (R08769, EC 2.1.1.222). Catalysed by 2-polyprenyl-6-hydroxyphenyl methylase / 3-demethylubiquinone-9 3-methyltransferase: ubiG (PSPTO_1742).
Step 6: 2-Polyprenyl-6-methoxyphenol => 2-Methoxy-6-all-trans-polyprenyl-1,4-benzoquinol. 2-Polyprenyl-6-methoxyphenol + Oxygen <=> 2-Methoxy-6-all-trans-polyprenyl-1,4-benzoquinol + H2O (R12658, EC 1.14.13.-). Catalysed by 2-octaprenyl-6-methoxyphenol hydroxylase: ubiH (PSPTO_5222).
Step 7: 2-Methoxy-6-all-trans-polyprenyl-1,4-benzoquinol => 5-Methoxy-2-methyl-3-(all-trans-polyprenyl)benzene-1,4-diol. S-Adenosyl-L-methionine + 2-Methoxy-6-all-trans-polyprenyl-1,4-benzoquinol <=> S-Adenosyl-L-homocysteine + 5-Methoxy-2-methyl-3-(all-trans-polyprenyl)benzene-1,4-diol (R09737, EC 2.1.1.201). Catalysed by demethylmenaquinone methyltransferase / 2-methoxy-6-polyprenyl-1,4-benzoquinol methylase: ubiE (PSPTO_5150).
Step 8: 5-Methoxy-2-methyl-3-(all-trans-polyprenyl)benzene-1,4-diol => 3-Demethylubiquinol. 5-Methoxy-2-methyl-3-(all-trans-polyprenyl)benzene-1,4-diol + Reduced acceptor + Oxygen <=> 3-Demethylubiquinol + Acceptor + H2O (R12067, EC 1.14.99.60). Catalysed by 3-demethoxyubiquinol 3-hydroxylase: PSPTO_0599.
Step 9: 3-Demethylubiquinol => Ubiquinol. S-Adenosyl-L-methionine + 3-Demethylubiquinol <=> S-Adenosyl-L-homocysteine + Ubiquinol (R12657, EC 2.1.1.64). Catalysed by 2-polyprenyl-6-hydroxyphenyl methylase / 3-demethylubiquinone-9 3-methyltransferase: ubiG.

Siroheme biosynthesis, glutamyl-tRNA => siroheme (module M00846, complete in this genome):
Step 1: L-Glutamyl-tRNA(Glu) => (S)-4-Amino-5-oxopentanoate. Reaction R04109 (hemA), as in step 2 of module M00121.
Step 2: (S)-4-Amino-5-oxopentanoate => 5-Aminolevulinate. Reaction R02272 (hemL), as in step 3 of module M00121.
Step 3: 5-Aminolevulinate => Porphobilinogen. Reaction R00036 (hemB), as in step 4 of module M00121.
Step 4: Porphobilinogen => Hydroxymethylbilane. Reaction R00084 (hemC), as in step 5 of module M00121.
Step 5: Hydroxymethylbilane => Uroporphyrinogen III. Reaction R03165 (hemD), as in step 6 of module M00121.
Step 6: Uroporphyrinogen III => Precorrin 2. 2 S-Adenosyl-L-methionine + Uroporphyrinogen III <=> 2 S-Adenosyl-L-homocysteine + Precorrin 2 (R03194, EC 2.1.1.107). Catalysed by uroporphyrin-III C-methyltransferase / precorrin-2 dehydrogenase / sirohydrochlorin ferrochelatase: cysG (PSPTO_3344); uroporphyrin-III C-methyltransferase: cobA (PSPTO_2300); uroporphyrin-III C-methyltransferase: PSPTO_0130.
Step 7: Precorrin 2 => Sirohydrochlorin. Precorrin 2 + NAD+ <=> Sirohydrochlorin + NADH + H+ (R03947, EC 1.3.1.76). Catalysed by uroporphyrin-III C-methyltransferase / precorrin-2 dehydrogenase / sirohydrochlorin ferrochelatase: cysG.
Step 8: Sirohydrochlorin => Siroheme. Siroheme + 2 H+ <=> Fe2+ + Sirohydrochlorin (R02864, EC 4.99.1.4). Catalysed by uroporphyrin-III C-methyltransferase / precorrin-2 dehydrogenase / sirohydrochlorin ferrochelatase: cysG.

Tetrahydrofolate biosynthesis, GTP => THF (module M00126, complete in this genome):
Step 1: GTP => Formamidopyrimidine nucleoside triphosphate. GTP + H2O <=> Formamidopyrimidine nucleoside triphosphate (R00428, EC 3.5.4.16). Catalysed by GTP cyclohydrolase IA: folE-1 (PSPTO_1182), folE-2 (PSPTO_2035); GTP cyclohydrolase IB: PSPTO_2578.
Step 2: Formamidopyrimidine nucleoside triphosphate => 2,5-Diaminopyrimidine nucleoside triphosphate. Formamidopyrimidine nucleoside triphosphate + H2O <=> 2,5-Diaminopyrimidine nucleoside triphosphate + Formate (R05046, EC 3.5.4.16). Catalysed by GTP cyclohydrolase IA: folE-1, folE-2; GTP cyclohydrolase IB: PSPTO_2578.
Step 3: 2,5-Diaminopyrimidine nucleoside triphosphate <=> 2,5-Diamino-6-(5'-triphosphoryl-3',4'-trihydroxy-2'-oxopentyl)-amino-4-oxopyrimidine (R05048, EC 3.5.4.16). Catalysed by GTP cyclohydrolase IA: folE-1, folE-2; GTP cyclohydrolase IB: PSPTO_2578.
Step 4: 2,5-Diamino-6-(5'-triphosphoryl-3',4'-trihydroxy-2'-oxopentyl)-amino-4-oxopyrimidine => 7,8-Dihydroneopterin 3'-triphosphate. 7,8-Dihydroneopterin 3'-triphosphate + H2O <=> 2,5-Diamino-6-(5'-triphosphoryl-3',4'-trihydroxy-2'-oxopentyl)-amino-4-oxopyrimidine (R04639, EC 3.5.4.16). Catalysed by GTP cyclohydrolase IA: folE-1, folE-2; GTP cyclohydrolase IB: PSPTO_2578.
Step 5: 7,8-Dihydroneopterin 3'-triphosphate => Dihydroneopterin phosphate. Reaction R04638. No gene is listed for this step.
Step 6: Dihydroneopterin phosphate => 7,8-Dihydroneopterin. Reaction R04621. No gene is listed for this step.
- Alternative to steps 5-6: 7,8-Dihydroneopterin 3'-triphosphate => 7,8-Dihydroneopterin. 7,8-Dihydroneopterin 3'-triphosphate + 3 H2O <=> 7,8-Dihydroneopterin + 3 Orthophosphate (R04620, EC 3.1.3.1). Catalysed by alkaline phosphatase D: phoD (PSPTO_1010), PSPTO_4480.
Step 7: 7,8-Dihydroneopterin => 6-(Hydroxymethyl)-7,8-dihydropterin. 7,8-Dihydroneopterin <=> Glycolaldehyde + 6-(Hydroxymethyl)-7,8-dihydropterin (R03504, EC 4.1.2.25). Catalysed by 7,8-dihydroneopterin aldolase/epimerase/oxygenase: folB-1 (PSPTO_0542).
Step 8: 6-(Hydroxymethyl)-7,8-dihydropterin => 6-Hydroxymethyl-7,8-dihydropterin diphosphate. ATP + 6-(Hydroxymethyl)-7,8-dihydropterin <=> AMP + 6-Hydroxymethyl-7,8-dihydropterin diphosphate (R03503, EC 2.7.6.3). Catalysed by 2-amino-4-hydroxy-6-hydroxymethyldihydropteridine diphosphokinase: folK-1 (PSPTO_0543), folK-2 (PSPTO_0962).
Step 9: From the product of step 7: 6-(Hydroxymethyl)-7,8-dihydropterin => Dihydropteroate. 6-(Hydroxymethyl)-7,8-dihydropterin + 4-Aminobenzoate <=> Dihydropteroate + H2O (R03066, EC 2.5.1.15). Catalysed by dihydropteroate synthase: folP (PSPTO_4496).
Step 10: From the product of step 8: 6-Hydroxymethyl-7,8-dihydropterin diphosphate => Dihydropteroate. 6-Hydroxymethyl-7,8-dihydropterin diphosphate + 4-Aminobenzoate <=> Diphosphate + Dihydropteroate (R03067, EC 2.5.1.15). Catalysed by dihydropteroate synthase: folP.
Step 11: Dihydropteroate => Dihydrofolate. ATP + Dihydropteroate + L-Glutamate <=> ADP + Orthophosphate + Dihydrofolate (R02237, EC 6.3.2.12, 6.3.2.17). Catalysed by dihydrofolate synthase / folylpolyglutamate synthase: folC (PSPTO_3814).
Step 12: Dihydrofolate <=> Tetrahydrofolate. Tetrahydrofolate + NAD+ <=> Dihydrofolate + NADH + H+ (R00936, EC 1.5.1.3). Catalysed by dihydrofolate reductase: folA (PSPTO_0437). Alternatively: Tetrahydrofolate + NADP+ <=> Dihydrofolate + NADPH + H+ (R00939, EC 1.5.1.3). Catalysed by dihydrofolate reductase: folA.

Pyridoxal phosphate biosynthesis, erythrose-4P => pyridoxal-P (module M00124, complete in this genome):
Step 1: D-Erythrose 4-phosphate <=> 4-Phospho-D-erythronate. D-Erythrose 4-phosphate + NAD+ + H2O <=> 4-Phospho-D-erythronate + NADH + H+ (R01825, EC 1.2.1.72). Catalysed by D-erythrose 4-phosphate dehydrogenase: epd (PSPTO_0386).
Step 2: 4-Phospho-D-erythronate <=> 2-Oxo-3-hydroxy-4-phosphobutanoate. 4-Phospho-D-erythronate + NAD+ <=> 2-Oxo-3-hydroxy-4-phosphobutanoate + NADH + H+ (R04210, EC 1.1.1.290). Catalysed by erythronate-4-phosphate dehydrogenase: pdxB (PSPTO_2019).
Step 3: 2-Oxo-3-hydroxy-4-phosphobutanoate <=> O-Phospho-4-hydroxy-L-threonine. O-Phospho-4-hydroxy-L-threonine + 2-Oxoglutarate <=> 2-Oxo-3-hydroxy-4-phosphobutanoate + L-Glutamate (R05085, EC 2.6.1.52). Catalysed by phosphoserine aminotransferase: serC (PSPTO_1746).
Step 4: O-Phospho-4-hydroxy-L-threonine => 2-Amino-3-oxo-4-phosphonooxybutyrate. O-Phospho-4-hydroxy-L-threonine + NAD+ <=> 2-Amino-3-oxo-4-phosphonooxybutyrate + NADH + H+ (R05681, EC 1.1.1.262). Catalysed by 4-hydroxythreonine-4-phosphate dehydrogenase: pdxA (PSPTO_0552).
Step 5: 2-Amino-3-oxo-4-phosphonooxybutyrate => 3-Amino-2-oxopropyl phosphate. 2-Amino-3-oxo-4-phosphonooxybutyrate <=> 3-Amino-2-oxopropyl phosphate + CO2 (R07406, EC 1.1.1.262). Catalysed by 4-hydroxythreonine-4-phosphate dehydrogenase: pdxA.
Step 6: 3-Amino-2-oxopropyl phosphate => Pyridoxine phosphate. 3-Amino-2-oxopropyl phosphate + 1-Deoxy-D-xylulose 5-phosphate <=> Pyridoxine phosphate + Orthophosphate + 2 H2O (R05838, EC 2.6.99.2). Catalysed by pyridoxine 5-phosphate synthase: pdxJ (PSPTO_4214).
Step 7: Pyridoxine phosphate => Pyridoxal phosphate. Pyridoxine phosphate + Oxygen <=> Hydrogen peroxide + Pyridoxal phosphate (R00278, EC 1.4.3.5). Catalysed by pyridoxamine 5'-phosphate oxidase: pdxH (PSPTO_4116).

Pyrimidine ribonucleotide biosynthesis, UMP => UDP/UTP,CDP/CTP (module M00052, complete in this genome):
Step 1: UMP <=> UDP. ATP + UMP <=> ADP + UDP (R00158, EC 2.7.4.22). Catalysed by uridylate kinase: pyrH (PSPTO_1536).
Step 2: UDP <=> UTP. ATP + UDP <=> ADP + UTP (R00156, EC 2.7.4.6). Catalysed by nucleoside-diphosphate kinase: ndk (PSPTO_1430).
Step 3: UTP => CTP. ATP + UTP + Ammonia <=> ADP + Orthophosphate + CTP (R00571, EC 6.3.4.2). Catalysed by CTP synthase: pyrG (PSPTO_1552). Alternatively: ATP + UTP + L-Glutamine + H2O <=> ADP + Orthophosphate + CTP + L-Glutamate (R00573, EC 6.3.4.2). Catalysed by CTP synthase: pyrG.
Step 4: CTP <=> CDP. ATP + CDP <=> ADP + CTP (R00570, EC 2.7.4.6). Catalysed by nucleoside-diphosphate kinase: ndk.

NAD biosynthesis, aspartate => quinolinate => NAD (module M00115, complete in this genome):
Step 1: L-Aspartate => Iminoaspartate. L-Aspartate + Oxygen <=> Iminoaspartate + Hydrogen peroxide (R00481, EC 1.4.3.16). Catalysed by L-aspartate oxidase: nadB (PSPTO_4225).
Step 2: Iminoaspartate => Quinolinate. Quinolinate + 2 H2O + Orthophosphate <=> Iminoaspartate + Glycerone phosphate (R04292, EC 2.5.1.72). Catalysed by quinolinate synthase: nadA (PSPTO_3959).
Step 3: Quinolinate => Nicotinate D-ribonucleotide. Nicotinate D-ribonucleotide + Diphosphate + CO2 <=> Quinolinate + 5-Phospho-alpha-D-ribose 1-diphosphate (R03348, EC 2.4.2.19). Catalysed by nicotinate-nucleotide pyrophosphorylase (carboxylating): nadC (PSPTO_0948).
Step 4: Nicotinate D-ribonucleotide => Deamino-NAD+. ATP + Nicotinate D-ribonucleotide <=> Diphosphate + Deamino-NAD+ (R03005, EC 2.7.7.18). Catalysed by nicotinate-nucleotide adenylyltransferase: nadD (PSPTO_4828).
Step 5: Deamino-NAD+ => NAD+. ATP + Deamino-NAD+ + Ammonia <=> AMP + Diphosphate + NAD+ (R00189, EC 6.3.1.5). Catalysed by NAD+ synthase: nadE (PSPTO_4922).

Coenzyme A biosynthesis, pantothenate => CoA (module M00120, complete in this genome):
Step 1: Pantothenate => D-4'-Phosphopantothenate. ATP + Pantothenate <=> ADP + D-4'-Phosphopantothenate (R03018, EC 2.7.1.33). Catalysed by type III pantothenate kinase: PSPTO_0611.
Step 2: D-4'-Phosphopantothenate => (R)-4'-Phosphopantothenoyl-L-cysteine. CTP + D-4'-Phosphopantothenate + L-Cysteine <=> CMP + Diphosphate + (R)-4'-Phosphopantothenoyl-L-cysteine (R04231, EC 6.3.2.5). Catalysed by phosphopantothenoylcysteine decarboxylase / phosphopantothenate---cysteine ligase: coaBC (PSPTO_0085).
Step 3: (R)-4'-Phosphopantothenoyl-L-cysteine => Pantetheine 4'-phosphate. (R)-4'-Phosphopantothenoyl-L-cysteine <=> Pantetheine 4'-phosphate + CO2 (R03269, EC 4.1.1.36). Catalysed by phosphopantothenoylcysteine decarboxylase / phosphopantothenate---cysteine ligase: coaBC.
Step 4: Pantetheine 4'-phosphate => Dephospho-CoA. ATP + Pantetheine 4'-phosphate <=> Diphosphate + Dephospho-CoA (R03035, EC 2.7.7.3). Catalysed by pantetheine-phosphate adenylyltransferase: PSPTO_0417.
Step 5: Dephospho-CoA => CoA. ATP + Dephospho-CoA <=> ADP + CoA (R00130, EC 2.7.1.24). Catalysed by dephospho-CoA kinase: coaE (PSPTO_0923).

Biotin biosynthesis, pimeloyl-ACP/CoA => biotin (module M00123, complete in this genome):
Step 1: Pimeloyl-[acyl-carrier protein] => 8-Amino-7-oxononanoate. Pimeloyl-[acyl-carrier protein] + L-Alanine <=> 8-Amino-7-oxononanoate + Acyl-carrier protein + CO2 (R10124, EC 2.3.1.47). Catalysed by 8-amino-7-oxononanoate synthase: bioF (PSPTO_0495).
Step 2: New starting compound: Pimeloyl-CoA => 8-Amino-7-oxononanoate. Pimeloyl-CoA + L-Alanine <=> 8-Amino-7-oxononanoate + CoA + CO2 (R03210, EC 2.3.1.47). Catalysed by 8-amino-7-oxononanoate synthase: bioF.
Step 3: 8-Amino-7-oxononanoate => 7,8-Diaminononanoate. S-Adenosyl-L-methionine + 8-Amino-7-oxononanoate <=> S-Adenosyl-4-methylthio-2-oxobutanoate + 7,8-Diaminononanoate (R03231, EC 2.6.1.62). Catalysed by adenosylmethionine---8-amino-7-oxononanoate aminotransferase: bioA (PSPTO_5075).
Step 4: 7,8-Diaminononanoate => Dethiobiotin. ATP + 7,8-Diaminononanoate + CO2 <=> ADP + Orthophosphate + Dethiobiotin (R03182, EC 6.3.3.3). Catalysed by dethiobiotin synthetase: bioD (PSPTO_0498).
Step 5: Dethiobiotin => Biotin. Dethiobiotin + Sulfur donor + 2 S-Adenosyl-L-methionine + 2 e- + 2 H+ <=> Biotin + 2 L-Methionine + 2 5'-Deoxyadenosine (R01078, EC 2.8.1.6). Catalysed by biotin synthase: bioB (PSPTO_0494).

Molybdenum cofactor biosynthesis, GTP => molybdenum cofactor (module M00880, complete in this genome):
Step 1: GTP => (8S)-3',8-Cyclo-7,8-dihydroguanosine 5'-triphosphate. GTP + S-Adenosyl-L-methionine + Reduced acceptor <=> (8S)-3',8-Cyclo-7,8-dihydroguanosine 5'-triphosphate + 5'-Deoxyadenosine + L-Methionine + Acceptor (R09394, EC 4.1.99.22). Catalysed by GTP 3',8-cyclase: moaA (PSPTO_2516).
